Cardiolipin Biosynthesis CL(i-14:0/i-15:0/a-13:0/a-21:0)[rac] (PW538469)

Organism: Mus musculus
Category: Metabolic
Propagated by homology from PW449790

Summary:
Cardiolipin (CL) is an important component of the inner mitochondrial membrane where it constitutes about 20% of the total lipid composition. It is essential for the optimal function of numerous enzymes that are involved in mitochondrial energy metabolism (Wikipedia). Cardiolipin biosynthesis occurs mainly in the mitochondria, but there also exists an alternative synthesis route for CDP-diacylglycerol that takes place in the endoplasmic reticulum. This second route may supplement this pathway. All membrane-localized enzymes are coloured dark green in the image. First, dihydroxyacetone phosphate (or glycerone phosphate) from glycolysis is used by the cytosolic enzyme glycerol-3-phosphate dehydrogenase [NAD(+)] to synthesize sn-glycerol 3-phosphate. Second, the mitochondrial outer membrane enzyme glycerol-3-phosphate acyltransferase esterifies an acyl-group to the sn-1 position of sn-glycerol 3-phosphate to form 1-acyl-sn-glycerol 3-phosphate (lysophosphatidic acid or LPA). Third, the enzyme 1-acyl-sn-glycerol-3-phosphate acyltransferase converts LPA into phosphatidic acid (PA or 1,2-diacyl-sn-glycerol 3-phosphate) by esterifying an acyl-group to the sn-2 position of the glycerol backbone. PA is then transferred to the inner mitochondrial membrane to continue cardiolipin synthesis. Fourth, magnesium-dependent phosphatidate cytidylyltransferase catalyzes the conversion of PA into CDP-diacylglycerol. Fifth, CDP-diacylglycerol--glycerol-3-phosphate 3-phosphatidyltransferase synthesizes phosphatidylglycerophosphate (PGP). Sixth, phosphatidylglycerophosphatase and protein-tyrosine phosphatase dephosphorylates PGP to form phosphatidylglycerol (PG). Last, cardiolipin synthase catalyzes the synthesis of cardiolipin by transferring a phosphatidyl group from a second CDP-diacylglycerol to PG. It requires a divalent metal cation cofactor.

Proteins:
Glycerol-3-phosphate dehydrogenase [NAD(+)], cytoplasmic (Gpd1, P13707); Glycerol-3-phosphate dehydrogenase [NAD(+)], cytoplasmic (Gpd1, Q5DTS5); 1-Acyl-sn-glycerol-3-phosphate acyltransferase epsilon (Agpat5, Q9D1E8); 1-acyl-sn-glycerol-3-phosphate acyltransferase epsilon (Agpat5, Q8CGN6); Phosphatidate cytidylyltransferase 2 (Cds2, Q99L43); Phosphatidate cytidylyltransferase 2 (Cds2, Q6NSU1); CDP-diacylglycerol--glycerol-3-phosphate 3-phosphatidyltransferase, mitochondrial (Pgs1, Q8BHF7); CDP-diacylglycerol--glycerol-3-phosphate 3-phosphatidyltransferase, mitochondrial (Pgs1, Q8R4R7); Phosphatidylglycerophosphatase and protein-tyrosine phosphatase 1 (Ptpmt1, Q66GT5); Phosphatidylglycerophosphatase and protein-tyrosine phosphatase 1 (Ptpmt1, Q9D622); Glycerol-3-phosphate acyltransferase; Cardiolipin synthase

Genes in the diagram:
Gpam, Crls1

Metabolites:
CDP-DG(a-13:0/a-21:0); CDP-DG(i-14:0/i-15:0); Coenzyme A; Cytidine monophosphate; Cytidine triphosphate; Dihydroxyacetone phosphate; Glycerol 3-phosphate; Hydrogen Ion; Isopentadecanoyl-CoA; Isotetradecanoyl-CoA; LysoPA(i-14:0/0:0); NAD; NADH; PA(i-14:0/i-15:0); PG(16:0/16:0); PGP(i-14:0/i-15:0); Phosphate; Pyrophosphate; Water

Reactions among these elements:
1. Dihydroxyacetone phosphate + NADH => Glycerol 3-phosphate + NAD; catalyst: Glycerol-3-phosphate dehydrogenase [NAD(+)], cytoplasmic (Gpd1)
2. Isotetradecanoyl-CoA + Glycerol 3-phosphate => Coenzyme A + LysoPA(i-14:0/0:0); catalyst: Glycerol-3-phosphate acyltransferase
3. LysoPA(i-14:0/0:0) + Isopentadecanoyl-CoA => PA(i-14:0/i-15:0) + Coenzyme A; catalyst: 1-Acyl-sn-glycerol-3-phosphate acyltransferase epsilon
4. Cytidine triphosphate + PA(i-14:0/i-15:0) => Pyrophosphate + CDP-DG(i-14:0/i-15:0); catalyst: Phosphatidate cytidylyltransferase 2
5. CDP-DG(i-14:0/i-15:0) + Glycerol 3-phosphate => PGP(i-14:0/i-15:0) + Cytidine monophosphate; catalyst: CDP-diacylglycerol--glycerol-3-phosphate 3-phosphatidyltransferase, mitochondrial